Reactions with no subsystem in Lacticaseibacillus saniviri JCM 17471 = DSM 24301 (part 2 of 2)
Subsystem of Lactobacillus saniviri JCM 17471 = DSM 24301 (Tjmoutinho/Lactobacillus), a genome-scale metabolic model of Lacticaseibacillus saniviri JCM 17471 = DSM 24301. It holds 268 reactions and 195 genes.

135. diacylglycerol kinase (n-C14:1) (rxn08296_c), EC 2.7.1.107
   ATP + 1,2-Diacyl-sn-glycerol ditetradec-7-enoyl <-> ADP + 1,2-ditetradec-7-enoyl-sn-glycerol 3-phosphate  (cytosol)
   Genes: 1293598_._4_._peg_._1374

136. CDP-diacylglycerol synthetase (n-C14:1) (rxn08308_c), EC 2.7.7.41
   CTP + 1,2-ditetradec-7-enoyl-sn-glycerol 3-phosphate <-> PPi + H+ + CDP-1,2-ditetradec-7-enoylglycerol  (cytosol)
   Genes: 1293598_._4_._peg_._958

137. NADH dehydrogenase (menaquinone-8 & 0 protons) (rxn08971_c), EC 1.6.5.3
   NADH + H+ + Menaquinone 8 -> NAD + Menaquinol 8  (cytosol)
   Genes: 1293598_._4_._peg_._1191

138. quinone reductase (rxn08976_c), EC 1.6.5.2, 1.6.5.3
   NADH + H+ + 2-Demethylmenaquinone 8 -> NAD + 2-Demethylmenaquinol 8  (cytosol)
   Genes: 1293598_._4_._peg_._1191

139. rxn03185 (rxn03185_c), EC 2.4.99.8
   CMP-N-acetylneuraminate + GD1a <-> CMP + H+ + GT1b  (cytosol)
   Genes: 1293598_._4_._peg_._902

140. rxn02687 (rxn02687_c), EC 1.1.1.379, 1.2.1.-
   NAD + (R)-Mandelate <-> NADH + H+ + Benzoylformate  (cytosol)
   Genes: 1293598_._4_._peg_._1312

141. 4-methyl-pentanoyl-ACP:malonyl-[acyl-carrier-protein] C-acyltransferase (decarboxylating) (rxn05413_c), EC 2.3.1.0
   Malonyl-acyl-carrierprotein- + 4-methyl-pentanoyl-ACP -> CO2 + ACP + 6-methyl-3-oxo-heptanoyl-ACP  (cytosol)
   Genes: 1293598_._4_._peg_._1276 and 1293598_._4_._peg_._1281

142. ATP:sedoheptulose 1-phosphotransferase (rxn02703_c), EC 2.7.1.3
   ATP + Volemulose <-> ADP + Sedoheptulose 1-phosphate  (cytosol)
   Genes: 1293598_._4_._peg_._522

143. reduced-riboflavin:NAD+ oxidoreductase (rxn08521_c), EC 1.5.1.30, 1.5.1.41
   NADH + 2 H+ + Riboflavin <-> NAD + Reduced riboflavin  (cytosol)
   Genes: 1293598_._4_._peg_._899

144. 2-Acetolactate carboxy-lyase (rxn02113_c), EC 4.1.1.5
   H+ + ALCTT -> CO2 + ACTN  (cytosol)
   Genes: 1293598_._4_._peg_._1798

145. NAD kinase (dTTP) (rxn10060_c), EC 2.7.1.23
   NAD + TTP <-> NADP + H+ + dTDP  (cytosol)
   Genes: 1293598_._4_._peg_._826

146. methionyl aminopeptidase (rxn12638_c)
   H2O + gly-pro-L -> Glycine + L-Proline  (cytosol)
   Genes: (1293598_._4_._peg_._2015 or 1293598_._4_._peg_._2298) or 1293598_._4_._peg_._895

147. lactate oxidation (rxn08792_c), EC 1.1.2.3
   L-Lactate + Ubiquinone-8 -> Pyruvate + Ubiquinol-8  (cytosol)
   Genes: 1293598_._4_._peg_._1290 or 1293598_._4_._peg_._401

148. 2-Acetolactate pyruvate-lyase (carboxylating) (rxn02185_c), EC 2.2.1.6
   TPP + ALCTT <-> Pyruvate + 2-Hydroxyethyl-ThPP  (cytosol)
   Genes: 1293598_._4_._peg_._1799

149. 6-methyl-heptanoyl-ACP:malonyl-[acyl-carrier-protein] C-acyltransferase (decarboxylating) (rxn05417_c), EC 2.3.1.0
   Malonyl-acyl-carrierprotein- + 6-methyl-heptanoyl-ACP -> CO2 + ACP + 8-methyl-3-oxo-nonanoyl-ACP  (cytosol)
   Genes: 1293598_._4_._peg_._1276 and 1293598_._4_._peg_._1281

150. isopentadecanoyl-Diacylglycerol kinase (rxn10256_c), EC 2.7.1.107
   ATP + 1,2-Diisopentadecanoyl-sn-glycerol <-> ADP + 1,2-diisopentadecanoyl-sn-glycerol 3-phosphate  (cytosol)
   Genes: 1293598_._4_._peg_._1374

151. isopentadecanoyl-phosphatidate cytidylyltransferase (rxn10223_c), EC 2.7.7.41
   CTP + 1,2-diisopentadecanoyl-sn-glycerol 3-phosphate <-> PPi + H+ + CDP-1,2-diisopentadecanoylglycerol  (cytosol)
   Genes: 1293598_._4_._peg_._958

152. Biuret amidohydrolase (rxn03848_c), EC 3.5.1.84
   H2O + H+ + Biuret <-> CO2 + NH3 + Urea  (cytosol)
   Genes: 1293598_._4_._peg_._1544 or 1293598_._4_._peg_._2470

153. diacylglycerol kinase (n-C18:1) (rxn08300_c), EC 2.7.1.107
   ATP + 1,2-Diacyl-sn-glycerol dioctadec-11-enoyl <-> ADP + 1,2-dioctadec-11-enoyl-sn-glycerol 3-phosphate  (cytosol)
   Genes: 1293598_._4_._peg_._1374

154. CDP-diacylglycerol synthetase (n-C18:1) (rxn08312_c), EC 2.7.7.41
   CTP + 1,2-dioctadec-11-enoyl-sn-glycerol 3-phosphate <-> PPi + H+ + CDP-1,2-dioctadec-11-enoylglycerol  (cytosol)
   Genes: 1293598_._4_._peg_._958

155. diacylglycerol kinase (n-C16:0) (rxn08297_c), EC 2.7.1.107
   ATP + 1,2-Diacyl-sn-glycerol dihexadecanoyl <-> ADP + 1,2-dihexadecanoyl-sn-glycerol 3-phosphate  (cytosol)
   Genes: 1293598_._4_._peg_._1374

156. CDP-diacylglycerol synthetase (n-C16:0) (rxn08309_c), EC 2.7.7.41
   CTP + 1,2-dihexadecanoyl-sn-glycerol 3-phosphate <-> PPi + H+ + CDP-1,2-dihexadecanoylglycerol  (cytosol)
   Genes: 1293598_._4_._peg_._958

157. isopentadecanoyl-lipoteichoic acid synthesis (n=24), unlinked, D-alanine substituted (rxn10322_c)
   24 ATP + 24 D-Alanine + Isopentadecanoyllipoteichoic acid (n=24), linked, unsubstituted -> 24 PPi + 24 AMP + 48 H+ + Isopentadecanoyllipoteichoic acid (n=24), linked, D-alanine substituted  (cytosol)
   Genes: 1293598_._4_._peg_._1825

158. Undecaprenyl-diphospho-N-acetylmuramoyl-(N-acetylglucosamine)- (rxn03406_c), EC 6.3.1.2
   ATP + NH3 + Undecaprenyl-diphospho-N-acetylmuramoyl-(N-acetylglucosamine)-L-alanyl-D-glutamyl-L-lysyl-D-alanyl-D-alanine -> ADP + Phosphate + H+ + Undecaprenyl-diphospho-N-acetylmuramoyl-(N-acetylglucosamine)-L-alanyl-D-glutaminyl-L-lysyl-D-alanyl-D-alanine  (cytosol)
   Genes: 1293598_._4_._peg_._886

159. guanylate kinase (GMP:dATP) (rxn09562_c)
   H+ + dATP + GMP <-> GDP + dADP  (cytosol)
   Genes: 1293598_._4_._peg_._908

160. rxn03282 (rxn03282_c), EC 1.1.1.1
   NAD + 5beta-Cholestane-3alpha,7alpha,26-triol <-> NADH + H+ + 3alpha,7alpha-Dihydroxy-5beta-cholestan-26-al  (cytosol)
   Genes: 1293598_._4_._peg_._1844

161. Isomaltose 6-alpha-D-glucanohydrolase (rxn01259_c), EC 3.2.1.10
   H2O + Brachiose -> 2 D-Glucose  (cytosol)
   Genes: 1293598_._4_._peg_._1939

162. Maltodextrin glucosidase (maltopentaose) (rxn08934_c)
   H2O + Maltopentaose <-> D-Glucose + Maltotetraose  (cytosol)
   Genes: 1293598_._4_._peg_._1939

163. D-Glucose-1-phosphate:D-glucose-1-phosphate 6-phosphotransferase (rxn00013_c), EC 2.7.1.41
   2 H+ + 2 Glucose-1-phosphate <-> D-Glucose + D-glucose-1,6-biphosphate  (cytosol)
   Genes: 1293598_._4_._peg_._2438

164. Maltodextrin glucosidase (maltohexaose) (rxn08935_c)
   H2O + Maltohexaose <-> D-Glucose + Maltopentaose  (cytosol)
   Genes: 1293598_._4_._peg_._1939

165. Maltodextrin glucosidase (maltotetraose) (rxn08933_c)
   H2O + Maltotetraose <-> D-Glucose + Amylotriose  (cytosol)
   Genes: 1293598_._4_._peg_._1939

166. D-glucose aldose-ketose-isomerase (rxn00223_c), EC 5.3.1.5
   D-Glucose <-> D-Fructose  (cytosol)
   Genes: 1293598_._4_._peg_._1036 or 1293598_._4_._peg_._140 or 1293598_._4_._peg_._1966

167. ATP:D-fructose 6-phosphotransferase (rxn00547_c), EC 2.7.1.1, 2.7.1.4
   ATP + D-Fructose <-> ADP + H+ + D-fructose-6-phosphate  (cytosol)
   Genes: 1293598_._4_._peg_._324 or 1293598_._4_._peg_._774

168. ITP:D-fructose-6-phosphate 1-phosphotransferase (rxn00557_c), EC 2.7.1.11
   ITP + D-fructose-6-phosphate <-> H+ + IDP + D-fructose-1,6-bisphosphate  (cytosol)
   Genes: 1293598_._4_._peg_._1793

169. UTP:D-fructose-6-phosphate 1-phosphotransferase (rxn00556_c), EC 2.7.1.11
   UTP + D-fructose-6-phosphate <-> UDP + H+ + D-fructose-1,6-bisphosphate  (cytosol)
   Genes: 1293598_._4_._peg_._1793

170. ADP:D-fructose-6-phosphate 1-phosphotransferase (rxn04043_c), EC 2.7.1.146
   ADP + D-fructose-6-phosphate <-> AMP + 2 H+ + D-fructose-1,6-bisphosphate  (cytosol)
   Genes: 1293598_._4_._peg_._1763

171. CTP:D-fructose-6-phosphate 1-phosphotransferase (rxn00554_c), EC 2.7.1.11
   CTP + D-fructose-6-phosphate <-> H+ + CDP + D-fructose-1,6-bisphosphate  (cytosol)
   Genes: 1293598_._4_._peg_._1793

172. D-Mannitol-1-phosphate:NAD+ 5-oxidoreductase (rxn00546_c), EC 1.1.1.17
   NAD + D-mannitol-1-phosphate <-> NADH + H+ + D-fructose-6-phosphate  (cytosol)
   Genes: 1293598_._4_._peg_._1682 or 1293598_._4_._peg_._1682

173. D-mannose-6-phosphate aldose-ketose-isomerase (rxn00559_c), EC 5.3.1.8
   D-mannose-6-phosphate <-> D-fructose-6-phosphate  (cytosol)
   Genes: 1293598_._4_._peg_._114

174. D-glucose-6-phosphate aldose-ketose-isomerase (rxn00558_c), EC 5.3.1.9
   D-glucose-6-phosphate <-> D-fructose-6-phosphate  (cytosol)
   Genes: 1293598_._4_._peg_._1036 or 1293598_._4_._peg_._140 or 1293598_._4_._peg_._1966

175. Maltodextrin glucosidase (maltoheptaose) (rxn08936_c)
   H2O + Maltoheptaose <-> D-Glucose + Maltohexaose  (cytosol)
   Genes: 1293598_._4_._peg_._1939

176. RNA transcription (rxn13784_c)
   -> RNA transcription  (cytosol)
   Genes: 1293598_._4_._peg_._1340 and 1293598_._4_._peg_._1381 and 1293598_._4_._peg_._1715 and 1293598_._4_._peg_._1716 and 1293598_._4_._peg_._196 and 1293598_._4_._peg_._197 and 1293598_._4_._peg_._704 and 1293598_._4_._peg_._930 and 1293598_._4_._peg_._963

177. N-Methylhexanamide amidohydrolase (rxn02584_c), EC 3.5.1.39
   H2O + N-Methylhexanamide <-> Methanamine + Hexanoate  (cytosol)
   Genes: 1293598_._4_._peg_._807

178. UDP-glucose:1,2-diacyl-3-O-(alpha-D-glucopyranosyl)-sn-glycerol (1->2) glucosyltransferase (rxn06869_c), EC 2.4.1.208
   UDP-glucose + 1,2-Diacyl-3-O-(alpha-D-glucopyranosyl)-sn-glycerol <-> UDP + Glcalpha1->2Glcalpha1->3acyl2Gro  (cytosol)
   Genes: 1293598_._4_._peg_._157

179. alpha-D-Hexose 1-phosphate 1,6-phosphomutase (rxn02379_c), EC 5.4.2.2
   alpha-D-Hexose 1-phosphate <-> alpha-D-Hexose 6-phosphate  (cytosol)
   Genes: 1293598_._4_._peg_._1933

180. isotetradecanoyl-lipoteichoic acid synthesis (n=24), unlinked, D-alanine substituted (rxn10321_c)
   24 ATP + 24 D-Alanine + Isotetradecanoyllipoteichoic acid (n=24), linked, unsubstituted -> 24 PPi + 24 AMP + 48 H+ + Isotetradecanoyllipoteichoic acid (n=24), linked, D-alanine substituted  (cytosol)
   Genes: 1293598_._4_._peg_._1825

181. aminopeptidase (rxn12643_c), EC 3.4.13.18
   H2O + Ala-Leu -> L-Alanine + L-Leucine  (cytosol)
   Genes: (1293598_._4_._peg_._2015 or 1293598_._4_._peg_._2298) or 1293598_._4_._peg_._895

182. Secondary_alcohol:NAD+ oxidoreductase (rxn05872_c), EC 1.1.1.1
   NAD + Secondary alcohol <-> NADH + H+ + Ketone  (cytosol)
   Genes: 1293598_._4_._peg_._1844

183. myristoyl-lipoteichoic acid synthesis (n=24), linked, glucose substituted (rxn10299_c), EC 2.4.1.52
   24 UDP-glucose + Myristoyllipoteichoic acid (n=24), linked, unsubstituted <-> 24 UDP + Myristoyllipoteichoic acid (n=24), linked, glucose substituted  (cytosol)
   Genes: 1293598_._4_._peg_._2088

184. Protein biosynthesis (rxn13782_c)
   -> Protein biosynthesis  (cytosol)
   Genes: (1293598_._4_._peg_._1907 or 1293598_._4_._peg_._565) and 1293598_._4_._peg_._1006 and 1293598_._4_._peg_._1310 and 1293598_._4_._peg_._1328 and 1293598_._4_._peg_._1330 and 1293598_._4_._peg_._1339 and 1293598_._4_._peg_._1362 and 1293598_._4_._peg_._1363 and 1293598_._4_._peg_._1369 and 1293598_._4_._peg_._1378 and 1293598_._4_._peg_._1379 and 1293598_._4_._peg_._1406 and 1293598_._4_._peg_._1500 and 1293598_._4_._peg_._1523 and 1293598_._4_._peg_._1525 and 1293598_._4_._peg_._1567 and 1293598_._4_._peg_._1598 and 1293598_._4_._peg_._1603 and 1293598_._4_._peg_._1790 and 1293598_._4_._peg_._1837 and 1293598_._4_._peg_._1893 and 1293598_._4_._peg_._1901 and 1293598_._4_._peg_._1922 and 1293598_._4_._peg_._1924 and 1293598_._4_._peg_._205 and 1293598_._4_._peg_._206 and 1293598_._4_._peg_._2133 and 1293598_._4_._peg_._2134 and 1293598_._4_._peg_._2135 and 1293598_._4_._peg_._389 and 1293598_._4_._peg_._394 and 1293598_._4_._peg_._428 and 1293598_._4_._peg_._45 and 1293598_._4_._peg_._488 and 1293598_._4_._peg_._678 and 1293598_._4_._peg_._679 and 1293598_._4_._peg_._680 and 1293598_._4_._peg_._681 and 1293598_._4_._peg_._682 and 1293598_._4_._peg_._683 and 1293598_._4_._peg_._684 and 1293598_._4_._peg_._685 and 1293598_._4_._peg_._686 and 1293598_._4_._peg_._687 and 1293598_._4_._peg_._688 and 1293598_._4_._peg_._689 and 1293598_._4_._peg_._690 and 1293598_._4_._peg_._691 and 1293598_._4_._peg_._692 and 1293598_._4_._peg_._693 and 1293598_._4_._peg_._694 and 1293598_._4_._peg_._695 and 1293598_._4_._peg_._696 and 1293598_._4_._peg_._697 and 1293598_._4_._peg_._701 and 1293598_._4_._peg_._702 and 1293598_._4_._peg_._703 and 1293598_._4_._peg_._705 and 1293598_._4_._peg_._714 and 1293598_._4_._peg_._715 and 1293598_._4_._peg_._73 and 1293598_._4_._peg_._820 and 1293598_._4_._peg_._838 and 1293598_._4_._peg_._865 and 1293598_._4_._peg_._866 and 1293598_._4_._peg_._892 and 1293598_._4_._peg_._894 and 1293598_._4_._peg_._912 and 1293598_._4_._peg_._919 and 1293598_._4_._peg_._938 and 1293598_._4_._peg_._943 and 1293598_._4_._peg_._953 and 1293598_._4_._peg_._972 and 1293598_._4_._peg_._973 and 1293598_._4_._peg_._981

185. 12-methyl-tridecanoyl-ACP:malonyl-[acyl-carrier-protein] C-acyltransferase (decarboxylating) (rxn05429_c), EC 2.3.1.0
   Malonyl-acyl-carrierprotein- + 12-methyl-tridecanoyl-ACP -> CO2 + ACP + 14-methyl-3-oxo-pentadecanoyl-ACP  (cytosol)
   Genes: 1293598_._4_._peg_._1276 and 1293598_._4_._peg_._1281

186. isohexadecanoyl-Diacylglycerol kinase (rxn10258_c), EC 2.7.1.107
   ATP + 1,2-Diisohexadecanoyl-sn-glycerol <-> ADP + 1,2-diisohexadecanoyl-sn-glycerol 3-phosphate  (cytosol)
   Genes: 1293598_._4_._peg_._1374

187. isohexadecanoyl-phosphatidate cytidylyltransferase (rxn10225_c), EC 2.7.7.41
   CTP + 1,2-diisohexadecanoyl-sn-glycerol 3-phosphate <-> PPi + H+ + CDP-1,2-diisohexadecanoylglycerol  (cytosol)
   Genes: 1293598_._4_._peg_._958

188. palmitoyl-lipoteichoic acid synthesis (n=24), unlinked, D-alanine substituted (rxn10316_c)
   24 ATP + 24 D-Alanine + Palmitoyllipoteichoic acid (n=24), linked, unsubstituted -> 24 PPi + 24 AMP + 48 H+ + Palmitoyllipoteichoic acid (n=24), linked, D-alanine substituted  (cytosol)
   Genes: 1293598_._4_._peg_._1825

189. isohexadecanoyl-lipoteichoic acid synthesis (n=24), unlinked, D-alanine substituted (rxn10324_c)
   24 ATP + 24 D-Alanine + Isohexadecanoyllipoteichoic acid (n=24), linked, unsubstituted -> 24 PPi + 24 AMP + 48 H+ + Isohexadecanoyllipoteichoic acid (n=24), linked, D-alanine substituted  (cytosol)
   Genes: 1293598_._4_._peg_._1825

190. Maltodextrin glucosidase (dextrin) (rxn09989_c)
   5 H2O + Dextrin -> 6 D-Glucose  (cytosol)
   Genes: 1293598_._4_._peg_._1939

191. anteisopentadecanoyl-lipoteichoic acid synthesis (n=24), linked, glucose substituted (rxn10305_c), EC 2.4.1.52
   24 UDP-glucose + Anteisopentadecanoyllipoteichoic acid (n=24), linked, unsubstituted <-> 24 UDP + Anteisopentadecanoyllipoteichoic acid (n=24), linked, glucose substituted  (cytosol)
   Genes: 1293598_._4_._peg_._2088

192. UDPglucosamine 4-epimerase (rxn02737_c), EC 5.1.3.16
   UDP-glucosamine <-> UDP-galactosamine  (cytosol)
   Genes: 1293598_._4_._peg_._2215

193. Arbutin 6-phosphate glucohydrolase (rxn08025_c), EC 3.2.1.86
   H2O + Arbutin-6P <-> D-glucose-6-phosphate + Quinol  (cytosol)
   Genes: 1293598_._4_._peg_._1772 or 1293598_._4_._peg_._671 or 1293598_._4_._peg_._676 or 1293598_._4_._peg_._775 or 1293598_._4_._peg_._81

194. 6-phospho-beta-glucosidase (rxn09992_c)
   H2O + Salicin-6P -> D-glucose-6-phosphate + Saligenin  (cytosol)
   Genes: 1293598_._4_._peg_._1772 or 1293598_._4_._peg_._671 or 1293598_._4_._peg_._676 or 1293598_._4_._peg_._775 or 1293598_._4_._peg_._81

195. citrate oxaloacetate-lyase (forming acetate from the pro-S carboxymethyl group of citrate) (rxn00265_c), EC 4.1.3.6
   Citrate <-> Acetate + Oxaloacetate  (cytosol)
   Genes: 1293598_._4_._peg_._555 or 1293598_._4_._peg_._556 or 1293598_._4_._peg_._554

196. ATP:erythritol 4-phosphotransferase (rxn01754_c), EC 2.7.1.27
   ATP + Phycite <-> ADP + D-Erythritol 4-phosphate  (cytosol)
   Genes: 1293598_._4_._peg_._1732

197. 3-Oxooctodecanoyl-ACP:malonyl-[acyl-carrier-protein] C-acyltransferase (decarboxylating) (rxn05460_c), EC 2.3.1.0
   hexadecanoyl-acp + Malonyl-acyl-carrierprotein- -> CO2 + ACP + 3-Oxooctodecanoyl-ACP  (cytosol)
   Genes: 1293598_._4_._peg_._1276 and 1293598_._4_._peg_._1281

198. rxn04132 (rxn04132_c)
   H2O + 5-Hydroxyisourate -> CO2 + H+ + (R)-Allantoin  (cytosol)

199. L-Lactate dehydrogenase (menaquinone) (rxn08793_c), EC 1.1.2.3
   L-Lactate + Menaquinone 8 -> Pyruvate + Menaquinol 8  (cytosol)
   Genes: 1293598_._4_._peg_._1290 or 1293598_._4_._peg_._401

200. ATP:viomycin O-phosphotransferase (rxn02576_c), EC 2.7.1.103
   ATP + Viomycin <-> ADP + H+ + O-Phosphoviomycin  (cytosol)
   Genes: 1293598_._4_._peg_._1374

201. anteisopentadecanoyl-Diacylglycerol kinase (rxn10257_c), EC 2.7.1.107
   ATP + 1,2-Dianteisopentadecanoyl-sn-glycerol <-> ADP + 1,2-dianteisopentadecanoyl-sn-glycerol 3-phosphate  (cytosol)
   Genes: 1293598_._4_._peg_._1374

202. anteisopentadecanoyl-phosphatidate cytidylyltransferase (rxn10224_c), EC 2.7.7.41
   CTP + 1,2-dianteisopentadecanoyl-sn-glycerol 3-phosphate <-> PPi + H+ + CDP-1,2-dianteisopentadecanoylglycerol  (cytosol)
   Genes: 1293598_._4_._peg_._958

203. anteisopentadecanoyl-lipoteichoic acid synthesis (n=24), unlinked, D-alanine substituted (rxn10323_c)
   24 ATP + 24 D-Alanine + Anteisopentadecanoyllipoteichoic acid (n=24), linked, unsubstituted -> 24 PPi + 24 AMP + 47 H+ + Anteisopentadecanoyllipoteichoic acid (n=24), linked, D-alanine substituted  (cytosol)
   Genes: 1293598_._4_._peg_._1825

204. ATP:protein-L-histidine N(pi)-phosphotransferase (rxn06197_c), EC 2.7.13.1
   ATP + Protein histidine <-> ADP + H+ + Protein N-pros-phosphohistidine  (cytosol)
   Genes: 1293598_._4_._peg_._1051 or 1293598_._4_._peg_._1694

205. isotetradecanoyl-lipoteichoic acid synthesis (n=24), linked, glucose substituted (rxn10303_c), EC 2.4.1.52
   24 UDP-glucose + Isotetradecanoyllipoteichoic acid (n=24), linked, unsubstituted <-> 24 UDP + Isotetradecanoyllipoteichoic acid (n=24), linked, glucose substituted  (cytosol)
   Genes: 1293598_._4_._peg_._2088

206. rxn06750 (rxn06750_c), EC 2.4.99.8
   CMP-N-acetylneuraminate + GM2 <-> CMP + H+ + GD2  (cytosol)
   Genes: 1293598_._4_._peg_._902

207. PPTT (rxn03892_c), EC 2.5.1.-, 2.5.1.33
   Isopentenyldiphosphate + pendp -> PPi + H+ + all-trans-Hexaprenyl diphosphate  (cytosol)
   Genes: (1293598_._4_._peg_._1915 or 1293598_._4_._peg_._664) or 1293598_._4_._peg_._1914

208. trans-hexaprenyltranstransferase (rxn03891_c), EC 2.5.1.-, 2.5.1.30
   Isopentenyldiphosphate + all-trans-Hexaprenyl diphosphate -> PPi + H+ + all-trans-Heptaprenyl diphosphate  (cytosol)
   Genes: (1293598_._4_._peg_._1915 or 1293598_._4_._peg_._664) and 1293598_._4_._peg_._1914

209. rxn12008 (rxn12008_c), EC 2.5.1.-
   Isopentenyldiphosphate + all-trans-Heptaprenyl diphosphate -> PPi + H+ + Farnesylfarnesylgeraniol  (cytosol)

210. [Protein]-L-serine epimerase (rxn06870_c), EC 5.1.1.16
   Protein serine <-> [Protein]-D-serine  (cytosol)
   Genes: 1293598_._4_._peg_._1823

211. ADP:D-ribose-5-phosphate adenylyltransferase (rxn00773_c), EC 2.7.7.35
   ADP + ribose-5-phosphate <-> Phosphate + ADPribose  (cytosol)
   Genes: 1293598_._4_._peg_._2086

212. CMP-N-acetylneuraminate:alpha-N-acetylneuraminyl-2,3-beta-D-galactoside alpha-2,8-N-acetylneuraminyltransferase (rxn06728_c), EC 2.4.99.8
   CMP-N-acetylneuraminate + alpha-N-Acetylneuraminyl-2,3-beta-D-galactosyl-R <-> CMP + H+ + alpha-N-Acetylneuraminyl-2,8-alpha-N-acetylneuraminyl-2,3-beta-D- galactosyl-R  (cytosol)
   Genes: 1293598_._4_._peg_._902

213. isohexadecanoyl-lipoteichoic acid synthesis (n=24), linked, glucose substituted (rxn10306_c), EC 2.4.1.52
   24 UDP-glucose + Isohexadecanoyllipoteichoic acid (n=24), linked, unsubstituted <-> 24 UDP + Isohexadecanoyllipoteichoic acid (n=24), linked, glucose substituted  (cytosol)
   Genes: 1293598_._4_._peg_._2088

214. Lysolecithin 2,3-acylmutase (rxn02391_c), EC 5.4.1.1
   3-Lysolecithin <-> 2-Lysolecithin  (cytosol)
   Genes: 1293598_._4_._peg_._1063 or 1293598_._4_._peg_._779

215. Dihydrolipoamide:NAD+ oxidoreductase (rxn01241_c), EC 1.8.1.4
   NAD + Dihydrolipoamide <-> NADH + H+ + Lipoamide  (cytosol)
   Genes: 1293598_._4_._peg_._1539

216. diacylglycerol kinase (n-C12:0) (rxn08294_c), EC 2.7.1.107
   ATP + 1,2-Diacyl-sn-glycerol didodecanoyl <-> ADP + 1,2-didodecanoyl-sn-glycerol 3-phosphate  (cytosol)
   Genes: 1293598_._4_._peg_._1374

217. CDP-diacylglycerol synthetase (n-C12:0) (rxn08306_c), EC 2.7.7.41
   CTP + 1,2-didodecanoyl-sn-glycerol 3-phosphate <-> PPi + H+ + CDP-1,2-didodecanoylglycerol  (cytosol)
   Genes: 1293598_._4_._peg_._958

218. 6-phospho-beta-D-glucosyl-(1->4)-D-glucose 6-phosphoglucohydrolase (rxn00608_c), EC 3.2.1.86
   H2O + cellobiose 6-phoshate -> D-Glucose + D-glucose-6-phosphate  (cytosol)
   Genes: (1293598_._4_._peg_._1772 or 1293598_._4_._peg_._671 or 1293598_._4_._peg_._676 or 1293598_._4_._peg_._775 or 1293598_._4_._peg_._81) or (1293598_._4_._peg_._1772 or 1293598_._4_._peg_._671 or 1293598_._4_._peg_._676 or 1293598_._4_._peg_._775 or 1293598_._4_._peg_._81)

219. Undecaprenyl-diphospho-N-acetylmuramoyl-(N-acetylglucosamine)- (rxn03409_c), EC 6.3.1.2
   ATP + NH3 + Undecaprenyl-diphospho-N-acetylmuramoyl--N-acetylglucosamine-L-ala-D-glu-meso-2-6-diaminopimeloyl-D-ala-D-ala -> ADP + Phosphate + H+ + Undecaprenyl-diphospho-N-acetylmuramoyl-(N-acetylglucosamine)-L-alanyl-D-glutaminyl-meso-2,6-diaminopimeloyl-D-alanyl-D-alanine  (cytosol)
   Genes: 1293598_._4_._peg_._886

220. adenylate kinase (Inorganic triphosphate) (rxn10052_c)
   AMP + Triphosphate <-> ADP + PPi  (cytosol)
   Genes: 1293598_._4_._peg_._699

221. rxn04133 (rxn04133_c)
   H2O + 5-Hydroxyisourate -> CO2 + H+ + Allantoin  (cytosol)

222. 8-methyl-nonanoyl-ACP:malonyl-[acyl-carrier-protein] C-acyltransferase (decarboxylating) (rxn05421_c), EC 2.3.1.0
   Malonyl-acyl-carrierprotein- + 8-methyl-nonanoyl-ACP -> CO2 + ACP + 10-methyl-3-oxo-undecanoyl-ACP  (cytosol)
   Genes: 1293598_._4_._peg_._1276 and 1293598_._4_._peg_._1281

223. hydrogen peroxide reductase (thioredoxin) (rxn09296_c), EC 1.11.1.-
   H2O2 + trdrd -> 2 H2O + trdox  (cytosol)
   Genes: Thioredoxin or Thioredoxin

224. isotetradecanoyl-Diacylglycerol kinase (rxn10255_c), EC 2.7.1.107
   ATP + 1,2-Diisotetradecanoyl-sn-glycerol <-> ADP + 1,2-diisotetradecanoyl-sn-glycerol 3-phosphate  (cytosol)
   Genes: 1293598_._4_._peg_._1374

225. isotetradecanoyl-phosphatidate cytidylyltransferase (rxn10222_c), EC 2.7.7.41
   CTP + 1,2-diisotetradecanoyl-sn-glycerol 3-phosphate <-> PPi + H+ + CDP-1,2-diisotetradecanoylglycerol  (cytosol)
   Genes: 1293598_._4_._peg_._958

226. rxn06759 (rxn06759_c), EC 2.4.99.8
   CMP-N-acetylneuraminate + GM1 <-> CMP + H+ + GD1b  (cytosol)
   Genes: 1293598_._4_._peg_._902

227. diacylglycerol kinase (n-C14:0) (rxn08295_c), EC 2.7.1.107
   ATP + 1,2-Diacyl-sn-glycerol ditetradecanoyl <-> ADP + 1,2-ditetradecanoyl-sn-glycerol 3-phosphate  (cytosol)
   Genes: 1293598_._4_._peg_._1374

228. CDP-diacylglycerol synthetase (n-C14:0) (rxn08307_c), EC 2.7.7.41
   CTP + 1,2-ditetradecanoyl-sn-glycerol 3-phosphate <-> PPi + H+ + CDP-1,2-ditetradecanoylglycerol  (cytosol)
   Genes: 1293598_._4_._peg_._958

229. 2-dehydropantoate formaldehyde-lyase (3-methyl-2-oxobutanoate-forming) (rxn00905_c), EC 2.1.2.11, 4.1.2.12
   2-Dehydropantoate <-> Formaldehyde + 3-Methyl-2-oxobutanoate  (cytosol)
   Genes: 1293598_._4_._peg_._1254

230. formaldehyde:NAD+ oxidoreductase (mycothiol-formylating) (rxn03618_c), EC 1.2.1.-, 1.2.1.66
   NAD + Formaldehyde + Mycothiol <-> NADH + H+ + S-Formylmycothiol  (cytosol)
   Genes: 1293598_._4_._peg_._1312

231. 10-methyl-undecanoyl-ACP:malonyl-[acyl-carrier-protein] C-acyltransferase (decarboxylating) (rxn05425_c), EC 2.3.1.0
   Malonyl-acyl-carrierprotein- + 10-methyl-undecanoyl-ACP -> CO2 + ACP + 12-methyl-3-oxo-tridecanoyl-ACP  (cytosol)
   Genes: 1293598_._4_._peg_._1276 and 1293598_._4_._peg_._1281

232. diacylglycerol kinase (n-C16:1) (rxn08298_c), EC 2.7.1.107
   ATP + 1,2-Diacyl-sn-glycerol dihexadec-9-enoyl <-> ADP + 1,2-dihexadec-9-enoyl-sn-glycerol 3-phosphate  (cytosol)
   Genes: 1293598_._4_._peg_._1374

233. CDP-diacylglycerol synthetase (n-C16:1) (rxn08310_c), EC 2.7.7.41
   CTP + 1,2-dihexadec-9-enoyl-sn-glycerol 3-phosphate <-> PPi + H+ + CDP-1,2-dihexadec-9-enoylglycerol  (cytosol)
   Genes: 1293598_._4_._peg_._958

234. 2-octaprenylphenol hydroxylase (rxn12225_c)
   O2 + 2 2-Octaprenylphenol -> 2 2-Octaprenyl-6-hydroxyphenol  (cytosol)

235. 2-octaprenyl-6-methoxyphenol hydroxylase (rxn12224_c)
   O2 + 2-Octaprenyl-6-methoxyphenol -> H2O + 2-Octaprenyl-6-methoxy-1,4-benzoquinone  (cytosol)

236. S-adenosylmethione:2-demthylmenaquinone methyltransferase (menaquinone 7) (rxn13661_c)
   S-Adenosyl-homocysteine + H+ + Menaquinone 7 -> S-Adenosyl-L-methionine + 2dmmq7  (cytosol)

237. 1,4-dihydroxy-2-naphthoate octaprenyltransferase (rxn05267_c)
   NADH + CO2 + PPi + H+ + 2dmmq7 -> NAD + 1-4-Dihydroxy-2-naphthoate + all-trans-Heptaprenyl diphosphate  (cytosol)

238. Lysophospholipase L1 (2-acylglycerophosphoglycerol, n-C18:0) (periplasm) (rxn08815_c), EC 3.1.1.5
   H+ + ocdca + Glycerophosphoglycerol -> H2O + 1-Acyl-sn-glycero-3-phosphoglycerol octadecanoyl  (cytosol)

239. Phospholipase A2 (phosphatidylglycerol, n-C18:0) (periplasm) (rxn09163_c), EC 3.1.1.4
   H+ + ocdca + 1-Acyl-sn-glycero-3-phosphoglycerol octadecanoyl -> H2O + Phosphatidylglycerol dioctadecanoyl  (cytosol)

240. stearoyl-cardiolipin synthase (rxn10336_c)
   2 Phosphatidylglycerol dioctadecanoyl -> Glycerol + Stearoylcardiolipin (B. subtilis)  (cytosol)

241. anteisoheptadecanoyl-UDP-glucosyltransferase (monoglucosyl) (rxn10284_c)
   UDP-glucose + 1,2-Dianteisoheptadecanoyl-sn-glycerol -> UDP + Monoglucosyl-1,2 dianteisoheptadecanoylglycerol  (cytosol)

242. anteisoheptadecanoyl-UDP-glucosyltransferase (diglucosyl) (rxn10275_c)
   UDP-glucose + Monoglucosyl-1,2 dianteisoheptadecanoylglycerol -> UDP + Diglucosyl-1,2 dianteisoheptadecanoylglycerol  (cytosol)

243. anteisoheptadecanoyl-lipoteichoic acid synthesis (n=24), linked, unsubstituted (rxn10293_c), EC 2.7.8.12
   24 CDPglycerol + Diglucosyl-1,2 dianteisoheptadecanoylglycerol -> 24 CMP + 24 H+ + Anteisoheptadecanoyllipoteichoic acid (n=24), linked, unsubstituted  (cytosol)

244. anteisoheptadecanoyl-lipoteichoic acid synthesis (n=24), linked, glucose substituted (rxn10302_c), EC 2.4.1.52
   24 UDP-glucose + Anteisoheptadecanoyllipoteichoic acid (n=24), linked, unsubstituted <-> 24 UDP + Anteisoheptadecanoyllipoteichoic acid (n=24), linked, glucose substituted  (cytosol)
   Genes: 1293598_._4_._peg_._2088

245. anteisoheptadecanoyl-lipoteichoic acid synthesis (n=24), unlinked, D-alanine substituted (rxn10320_c)
   24 ATP + 24 D-Alanine + Anteisoheptadecanoyllipoteichoic acid (n=24), linked, unsubstituted -> 24 PPi + 24 AMP + 48 H+ + Anteisoheptadecanoyllipoteichoic acid (n=24), linked, D-alanine substituted  (cytosol)
   Genes: 1293598_._4_._peg_._1825

246. anteisoheptadecanoyl-lipoteichoic acid synthesis (n=24), linked, N-acetylglucosamine substituted (rxn10311_c), EC 2.7.8.-
   24 UDP-N-acetylglucosamine + Anteisoheptadecanoyllipoteichoic acid (n=24), linked, unsubstituted -> 24 UDP + Anteisoheptadecanoyllipoteichoic acid (n=24), linked, N-acetyl-D-glucosamine  (cytosol)

247. CDP-glycerol:poly(glycerophosphate) glycerophosphotransferase (rxn10192_c), EC 2.7.8.12
   45 CDPglycerol + N-Acetyl-beta-D-mannosaminyl-1,4-N-acetyl-D- glucosaminyldiphosphoundecaprenol -> 45 CMP + 45 H+ + Prenol-45n teichoic acid  (cytosol)

248. Poly(glycerol-phosphate) alpha-glucosyltransferase (rxn10193_c), EC 2.4.1.52
   45 UDP-glucose + Prenol-45n teichoic acid <-> 45 UDP + Prenol-45n teichoic acid-glucose substituted  (cytosol)
   Genes: 1293598_._4_._peg_._2088

249. D-alanine-poly(phosphoribitol) ligase (rxn10191_c), EC 6.1.1.13
   45 ATP + 45 D-Alanine + Prenol-45n teichoic acid -> 45 PPi + 45 AMP + 90 H+ + Prenol-45n teichoic acid-alanine substituted  (cytosol)
   Genes: 1293598_._4_._peg_._1825 and 1293598_._4_._peg_._1827 and 1293598_._4_._peg_._1828

250. TECA4S (rxn10197_c)
   H2O + 30 UDP-glucose + 30 UDP-N-acetyl-D-galactosamine -> 30 UDP + 30 H+ + 30 UMP + tcam  (cytosol)

251. isoheptadecanoyl-UDP-glucosyltransferase (monoglucosyl) (rxn10283_c)
   UDP-glucose + 1,2-Diisoheptadecanoyl-sn-glycerol -> UDP + Monoglucosyl-1,2 diisoheptadecanoylglycerol  (cytosol)

252. isoheptadecanoyl-UDP-glucosyltransferase (diglucosyl) (rxn10274_c)
   UDP-glucose + Monoglucosyl-1,2 diisoheptadecanoylglycerol -> UDP + Diglucosyl-1,2 diisoheptadecanoylglycerol  (cytosol)

253. isoheptadecanoyl-lipoteichoic acid synthesis (n=24), linked, unsubstituted (rxn10292_c), EC 2.7.8.12
   24 CDPglycerol + Diglucosyl-1,2 diisoheptadecanoylglycerol -> 24 CMP + 24 H+ + Isoheptadecanoyllipoteichoic acid (n=24), linked, unsubstituted  (cytosol)

254. isoheptadecanoyl-lipoteichoic acid synthesis (n=24), linked, glucose substituted (rxn10301_c), EC 2.4.1.52
   24 UDP-glucose + Isoheptadecanoyllipoteichoic acid (n=24), linked, unsubstituted <-> 24 UDP + Isoheptadecanoyllipoteichoic acid (n=24), linked, glucose substituted  (cytosol)
   Genes: 1293598_._4_._peg_._2088

255. isoheptadecanoyl-lipoteichoic acid synthesis (n=24), unlinked, D-alanine substituted (rxn10319_c)
   24 ATP + 24 D-Alanine + Isoheptadecanoyllipoteichoic acid (n=24), linked, unsubstituted -> 24 PPi + 24 AMP + 48 H+ + Isoheptadecanoyllipoteichoic acid (n=24), linked, D-alanine substituted  (cytosol)
   Genes: 1293598_._4_._peg_._1825

256. isoheptadecanoyl-lipoteichoic acid synthesis (n=24), linked, N-acetylglucosamine substituted (rxn10310_c), EC 2.7.8.-
   24 UDP-N-acetylglucosamine + Isoheptadecanoyllipoteichoic acid (n=24), linked, unsubstituted -> 24 UDP + Isoheptadecanoyllipoteichoic acid (n=24), linked, N-acetyl-D-glucosamine  (cytosol)

257. Lysophospholipase L2 (2-acylglycerophosphoethanolamine, n-C18:0) (rxn08843_c), EC 3.1.1.5
   H+ + Glycerophosphoethanolamine + ocdca -> H2O + 2-Acyl-sn-glycero-3-phosphoethanolamine (n-C18:0)  (cytosol)

258. Phospholipase A1 (phosphatidylethanolamine, n-C18:0) (periplasm) (rxn09135_c), EC 3.1.1.32
   H+ + ocdca + 2-Acyl-sn-glycero-3-phosphoethanolamine (n-C18:0) -> H2O + phosphatidylethanolamine dioctadecanoyl  (cytosol)

259. stearoyl-UDP-glucosyltransferase (monoglucosyl) (rxn10282_c)
   UDP-glucose + 1,2-Diacyl-sn-glycerol dioctadecanoyl -> UDP + Monoglucosyl-1,2 distearoylglycerol  (cytosol)

260. stearoyl-UDP-glucosyltransferase (diglucosyl) (rxn10273_c)
   UDP-glucose + Monoglucosyl-1,2 distearoylglycerol -> UDP + Diglucosyl-1,2 distearoylglycerol  (cytosol)

261. stearoyl-lipoteichoic acid synthesis (n=24), linked, unsubstituted (rxn10291_c), EC 2.7.8.12
   24 CDPglycerol + Diglucosyl-1,2 distearoylglycerol -> 24 CMP + 24 H+ + Stearoyllipoteichoic acid (n=24), linked, unsubstituted  (cytosol)

262. stearoyl-lipoteichoic acid synthesis (n=24), linked, glucose substituted (rxn10300_c), EC 2.4.1.52
   24 UDP-glucose + Stearoyllipoteichoic acid (n=24), linked, unsubstituted <-> 24 UDP + Stearoyllipoteichoic acid (n=24), linked, glucose substituted  (cytosol)
   Genes: 1293598_._4_._peg_._2088

263. stearoyl-lipoteichoic acid synthesis (n=24), unlinked, D-alanine substituted (rxn10318_c)
   24 ATP + 24 D-Alanine + Stearoyllipoteichoic acid (n=24), linked, unsubstituted -> 24 PPi + 24 AMP + 48 H+ + Stearoyllipoteichoic acid (n=24), linked, D-alanine substituted  (cytosol)
   Genes: 1293598_._4_._peg_._1825

264. stearoyl-lipoteichoic acid synthesis (n=24), linked, N-acetylglucosamine substituted (rxn10309_c), EC 2.7.8.-
   24 UDP-N-acetylglucosamine + Stearoyllipoteichoic acid (n=24), linked, unsubstituted -> 24 UDP + Stearoyllipoteichoic acid (n=24), linked, N-acetyl-D-glucosamine  (cytosol)

265. biotin-carboxyl-carrier-protein:carbon-dioxide ligase (ADP-forming) (rxn06672_c), EC 6.3.4.14
   ATP + H2CO3 + Holo-[carboxylase] <-> ADP + Phosphate + H+ + Carboxybiotin-carboxyl-carrier protein  (cytosol)
   Genes: 1293598_._4_._peg_._1273 and 1293598_._4_._peg_._1275

266. Acetyl-CoA:carbon-dioxide ligase (ADP-forming) (rxn06673_c), EC 6.4.1.2
   Acetyl-CoA + Carboxybiotin-carboxyl-carrier protein -> Malonyl-CoA + Holo-[carboxylase]  (cytosol)
   Genes: 1293598_._4_._peg_._1271 and 1293598_._4_._peg_._1272

267. glycogen synthase (ADPGlc) (rxn08615_c), EC 2.4.1.21
   ADPglucose + glycogen(n-1) <-> ADP + Glycogen  (cytosol)
   Genes: 1293598_._4_._peg_._2125

268. 1,4-alpha-glucan-branching enzyme (rxn05740_c)
   Phosphate + Glycogen <-> Glucose-1-phosphate + glycogen(n-1)  (cytosol)
   Genes: 1293598_._4_._peg_._2126